Terpenoid backbone biosynthesis in an organism or community that the file does not name
Subsystem of bin47.mdl (vicru93/Community-scale-metabolic-modelling-in-AD), a genome-scale metabolic model of an organism or community that the file does not name. It holds 10 reactions and 14 genes.
The model file names no subsystems; reactions are grouped by the subsystem or pathway that their identifiers have in BiGG, VMH, KEGG or MetaCyc, so a group may be only a fragment of its pathway.

reaction | equation | compartment | EC | gene rule | PMID
1-Deoxy-D-xylulose-5-phosphate isomeroreductase | NADP + 2-C-methyl-D-erythritol4-phosphate ⇌ NADPH + H+ + 1-deoxy-D-xylulose5-phosphate | cytosol | 1.1.1.267 | bin47.fa_assembly.RAST.CDS.907_mRNA and bin47.fa_assembly.RAST.CDS.907 | -
CTP: 2-C-Methyl-D-erythritol 4-phosphate cytidylyltransferase | CTP + 2-C-methyl-D-erythritol4-phosphate → PPi + 4--cytidine5-diphospho-2-C-methyl-D-erythritol | cytosol | 2.7.7.60 | - | -
ATP:4-(Cytidine 5'-diphospho)-2-C-methyl-D-erythritol 2-phosphotransferase | ATP + 4--cytidine5-diphospho-2-C-methyl-D-erythritol → ADP + H+ + 2-phospho-4--cytidine5-diphospho-2-C-methyl-D-erythritol | cytosol | 2.7.1.148 | bin47.fa_assembly.RAST.CDS.1698_mRNA and bin47.fa_assembly.RAST.CDS.1698 | -
2-Phospho-4-(cytidine 5'-diphospho)-2-C-methyl-D-erythritol CMP-lyase (cyclizing) | 2-phospho-4--cytidine5-diphospho-2-C-methyl-D-erythritol ⇌ CMP + 2-C-methyl-D-erythritol2-4-cyclodiphosphate | cytosol | 4.6.1.12 | bin47.fa_assembly.RAST.CDS.566 and bin47.fa_assembly.RAST.CDS.566_mRNA | -
isopentenyl-diphosphate:NAD(P)+ oxidoreductase | NADPH + H+ + 1-Hydroxy-2-methyl-2-butenyl 4-diphosphate → H2O + NADP + Isopentenyldiphosphate | cytosol | 1.17.1.2 | - | -
Isopentenyl-diphosphate delta3-delta2-isomerase | Isopentenyldiphosphate ⇌ DMAPP | cytosol | 5.3.3.2 | bin47.fa_assembly.RAST.CDS.1017 and bin47.fa_assembly.RAST.CDS.1017_mRNA | -
Dimethylallyl-diphosphate:isopentenyl-diphosphate | Isopentenyldiphosphate + DMAPP → PPi + H+ + Geranyldiphosphate | cytosol | 2.5.1.1 | - | -
Geranyl-diphosphate:isopentenyl-diphosphate geranyltrans-transferase | Isopentenyldiphosphate + Geranyldiphosphate → PPi + H+ + Farnesyldiphosphate | cytosol | 2.5.1.10 | bin47.fa_assembly.RAST.CDS.374_mRNA and bin47.fa_assembly.RAST.CDS.374 | -
(2E,6E)-farnesyl-diphosphate:isopentenyl-diphosphate farnesyltranstransferase (adding 4 isopentenyl units) | 4 Isopentenyldiphosphate + Farnesyldiphosphate → 4 PPi + 4 H+ + all-trans-Heptaprenyl diphosphate | cytosol | 2.5.1.30 | bin47.fa_assembly.RAST.CDS.1169_mRNA and bin47.fa_assembly.RAST.CDS.1169 and bin47.fa_assembly.RAST.CDS.1170_mRNA and bin47.fa_assembly.RAST.CDS.1170 | -
PPTT | Isopentenyldiphosphate + pendp → PPi + H+ + all-trans-Hexaprenyl diphosphate | cytosol | 2.5.1.-, 2.5.1.33 | bin47.fa_assembly.RAST.CDS.1169_mRNA and bin47.fa_assembly.RAST.CDS.1169 and bin47.fa_assembly.RAST.CDS.1170_mRNA and bin47.fa_assembly.RAST.CDS.1170 | -